Organism: Mus musculus
Category: Metabolite Pathway / Metabolic
Propagated by homology from SMP0020785

## Description
A triglyceride (TG, triacylglycerol, TAG, or triacylglyceride) is an ester derived from glycerol and three fatty acids. Triglycerides are the main constituents of body fat in humans and other animals, as well as vegetable fat. They are also present in the blood to enable the bidirectional transference of adipose fat and blood glucose from the liver, and are a major component of human skin oils (Wikipedia). De novo biosynthesis of triglycerides is also known as the phosphatidic acid pathway, and it is mainly associated with the liver and adipose tissue. All membrane-localized enzymes are coloured dark green in the image. First, dihydroxyacetone phosphate (or glycerone phosphate) from glycolysis is used by the cytosolic enzyme glycerol-3-phosphate dehydrogenase [NAD(+)] to synthesize sn-glycerol 3-phosphate. Second, the mitochondrial outer membrane enzyme glycerol-3-phosphate acyltransferase esterifies an acyl-group to the sn-1 position of sn-glycerol 3-phosphate to form 1-acyl-sn-glycerol 3-phosphate (lysophosphatidic acid or LPA). The next three steps are localized to the endoplasmic reticulum membrane. The enzyme 1-acyl-sn-glycerol-3-phosphate acyltransferase converts LPA into phosphatidic acid (1,2-diacyl-sn-glycerol 3-phosphate) by esterifying an acyl-group to the sn-2 position of the glycerol backbone. Next, magnesium-dependent phosphatidate phosphatase catalyzes the conversion of phosphatidic acid into diacylglycerol. Last, the enzyme diacylglycerol O-acyltransferase synthesizes triacylglycerol from diacylglycerol and a fatty acyl-CoA.

## Reactions and transport
1. NADH + Dihydroxyacetone phosphate + Hydrogen Ion => NAD + Glycerol 3-phosphate; enzyme: Glycerol-3-phosphate dehydrogenase [NAD(+)], cytoplasmic (Gpd1)
2. Myristoleoyl-CoA + Glycerol 3-phosphate => Coenzyme A + LPA(14:1(9Z)/0:0); enzyme: Glycerol-3-phosphate acyltransferase 1, mitochondrial (Gpam)
3. Transport: LPA(14:1(9Z)/0:0) [Mitochondrial Outer Membrane] => LPA(14:1(9Z)/0:0) [Endoplasmic Reticulum Membrane]
4. Myristoleoyl-CoA + LPA(14:1(9Z)/0:0) => Coenzyme A + PA(14:1(9Z)/14:1(9Z)); enzyme: 1-acyl-sn-glycerol-3-phosphate acyltransferase beta (Agpat2)
5. Water + PA(14:1(9Z)/14:1(9Z)) => DG(14:1(9Z)/14:1(9Z)/0:0) + Phosphate; enzyme: Phosphatidate phosphatase LPIN1 (Lpin1)
6. DG(14:1(9Z)/14:1(9Z)/0:0) + Erucoyl-CoA => Coenzyme A + TG(14:1(9Z)/14:1(9Z)/22:1(13Z)); enzyme: Diacylglycerol O-acyltransferase 1 (Dgat1)

## Linked pathways
Glycolysis via Dihydroxyacetone phosphate

## Proteins
Diacylglycerol O-acyltransferase 1 (Dgat1, Q9Z2A7); Glycerol-3-phosphate acyltransferase 1, mitochondrial (Gpam, Q61586); Phosphatidate phosphatase LPIN1 (Lpin1, Q91ZP3); 1-acyl-sn-glycerol-3-phosphate acyltransferase beta (Agpat2, Q8K3K7); Glycerol-3-phosphate dehydrogenase [NAD(+)], cytoplasmic (Gpd1, P13707)

## Metabolites
Coenzyme A; DG(14:1(9Z)/14:1(9Z)/0:0); Dihydroxyacetone phosphate; Erucoyl-CoA; Glycerol 3-phosphate; Hydrogen Ion; LPA(14:1(9Z)/0:0); Myristoleoyl-CoA; NAD; NADH; PA(14:1(9Z)/14:1(9Z)); Phosphate; TG(14:1(9Z)/14:1(9Z)/22:1(13Z)); Water

## References
PMID 8944226, PMID 3027100, PMID 3755721, PMID 3015943, PMID 11792863, PMID 11138012, PMID 16141072

Pathway: De Novo Triacylglycerol Biosynthesis TG(14:1(9Z)/14:1(9Z)/22:1(13Z)) (SMP0064357, PW065367)